Methane metabolism in Neobacillus jeddahensis
Subsystem of 1461580.3 (emmamglass/ProbioticsAndWomensHealth), a genome-scale metabolic model of Neobacillus jeddahensis. It holds 14 reactions and 22 genes.
The model file names no subsystems; reactions are grouped by the subsystem or pathway that their identifiers have in BiGG, VMH, KEGG or MetaCyc, so a group may be only a fragment of its pathway.
The model names genes by KEGG entries, such as gst:HW35_08365. These are probably homologs, not this organism's own genes.

1. D-Arabino-Hex-3-Ulose-6-Phosphate Isomerase, EC 5.3.1.27
   D-arabino-6-Phospho-hex-3-ulose ⇌ D-fructose-6-phosphate  (cytosol)
   Genes: gst:HW35_08365

2. Fructose-1,6-Bisphosphatase, Putative / D-Fructose-1,6-Bisphosphate 1-Phosphohydrolase, Putative / Fbpase, Putative, EC 3.1.3.11
   D-fructose-1,6-bisphosphate + H2O ⇌ D-fructose-6-phosphate + Phosphate  (cytosol)
   Genes: gst:HW35_09215 or bkw:BkAM31D_22920

3. Phosphofructokinase, EC 2.7.1.11
   ATP + D-fructose-6-phosphate ⇌ ADP + H+ + D-fructose-1,6-bisphosphate  (cytosol)
   Genes: gst:HW35_05690 or bwh:A9C19_02560

4. Fructose-Bisphosphate Aldolase, Putative, EC 4.1.2.13
   Glycerone-phosphate + Glyceraldehyde3-phosphate ⇌ D-fructose-1,6-bisphosphate  (cytosol)
   Genes: psta:BGK56_12915 or bcir:C2I06_16900 or dov:DSCO28_33870

5. 5,10-methylenetetrahydromethanopterin:glycine hydroxymethyltransferase, EC 2.1.2.-, 2.1.2.1
   H4MPT + L-Serine ⇌ 5,10-Methylenetetrahydromethanopterin + H2O + Glycine  (cytosol)
   Genes: rgl:CS053_14505 or aji:C0Z10_10315 or gst:HW35_09145

6. Hydrogen:Coenzyme F420 Oxidoreductase, EC 1.12.98.1
   Coenzyme F420 + H2 + H+ ⇌ Reduced coenzyme F420  (cytosol)
   Genes: mvu:Metvu_1283

7. (2R)-O-phospho-3-sulfolactate sulfo-lyase, EC 4.4.1.19
   (2R)-Phosphosulfolactate ⇌ Phosphoenolpyruvate + Sulfite  (cytosol)
   Genes: nmk:CHR53_10645

8. Methylamine:L-glutamate N-methyltransferase, EC 2.1.1.21
   Methanamine + L-Glutamate ⇌ N-Methyl-L-glutamate + NH3  (cytosol)
   Genes: pasa:BAOM_1803 or bmeg:BG04_5799

9. (2S)-Lactyl-2-Diphospho-5'-Guanosine:7,8-Didemethyl-8-Hydroxy-5-Deazariboflavin Lactylphosphotransferase, EC 2.7.8.28
   7,8-didemethyl-8-hydroxy-5-deazariboflavin + lactyl-(2)-diphospho-(5')-guanosine → 10-[(2S,3S,4R)-5-{[(1S)-1-carboxylatoethyl phosphonato]oxy}-2,3,4-trihydroxypentyl]-8-hydroxy- 2,4-dioxo-2H,3H,4H,10H-pyrimido[4,5-b]quinolin-3-ide + H+ + GMP  (cytosol)
   Genes: mfv:Mfer_0319

10. Coenzyme B:coenzyme M:methanophenazine oxidoreductase, EC 1.8.98.1
   CoM-S-S-CoB + Dihydromethanophenazine ⇌ HTP + Methanophenazine + CoM  (cytosol)
   Genes: tdi:AUW17_04005 or mhz:Metho_1043

11. (R)-2-phospho-3-sulfolactate phosphohydrolase, EC 3.1.3.71
   (2R)-Phosphosulfolactate + H2O → (2R)-3-Sulfolactate + Phosphate  (cytosol)
   Genes: bmur:ABE28_006865

12. L-glutamate:coenzyme gamma-F420-2 (ADP-forming), EC 6.3.2.32
   ATP + L-Glutamate + Coenzyme F420 → 5-O-({[(2S)-1-{[(1S)-1-carboxylato-4-{[(1S)-1-carboxylato-4-{[(1S)-1,3-dicarboxylatopropyl]amino}-4-oxobutyl]amino}-4-oxobutyl]amino}-1-oxopropan-2-yl]oxy}phosphinato)-1-deoxy-1-(8-hydroxy-2,4-dioxo-2H-pyrimido[4,5-b]quinolin-3-id-10(4H)-yl)-D-ribitol + ADP + Phosphate + H+  (cytosol)
   Genes: vir:X953_09135

13. Formate dehydrogenase (NADP+), EC 1.17.1.10, 1.2.1.43
   NADP + Formate → NADPH + CO2  (cytosol)
   Genes: nmk:CHR53_17840

14. RXN-2962, EC 1.-.-.-, 1.1.1.284
   S-(Hydroxymethyl)glutathione + NAD ⇌ S-Formylglutathione + NADH + H+  (cytosol)
   Genes: bacq:DOE78_21720

Genes: gst:HW35_09215, bkw:BkAM31D_22920, gst:HW35_08365, rgl:CS053_14505, aji:C0Z10_10315, gst:HW35_09145, mvu:Metvu_1283, gst:HW35_05690, bwh:A9C19_02560, psta:BGK56_12915, bcir:C2I06_16900, dov:DSCO28_33870, nmk:CHR53_10645, pasa:BAOM_1803, bmeg:BG04_5799, mfv:Mfer_0319, tdi:AUW17_04005, mhz:Metho_1043, bmur:ABE28_006865, vir:X953_09135, nmk:CHR53_17840, bacq:DOE78_21720